AGORA2 Streptococcus cristatus LRIIBV4: Fatty acid oxidation
Organism: Streptococcus cristatus LRIIBV4
8 reactions and 4 genes.

- Acetyl-CoA + Butanoyl-CoA ⇌ 3-Oxohexanoyl-CoA + CoA in the cytosol. acetyl-CoA C-acyltransferase (butanoyl-CoA) (r) (EC 2.3.1.16), encoded by ADF95_RS07610 or ADF95_RS07610. MetaNetX MNXR343.
- Acetyl-CoA + Hexanoyl-CoA (n-C6:0CoA) ⇌ 3-Oxooctanoyl-CoA + CoA in the cytosol. acetyl-CoA C-acyltransferase (hexanoyl-CoA) (r) (EC 2.3.1.16), encoded by ADF95_RS07610. MetaNetX MNXR344.
- Acetyl-CoA + Octanoyl-CoA (n-C8:0CoA) ⇌ 3-Oxodecanoyl-CoA + CoA in the cytosol. acetyl-CoA C-acyltransferase (octanoyl-CoA) (r) (EC 2.3.1.16), encoded by ADF95_RS07610. MetaNetX MNXR345.
- Acetyl-CoA + Decanoyl-CoA (n-C10:0CoA) ⇌ 3-Oxododecanoyl-CoA + CoA in the cytosol. acetyl-CoA C-acyltransferase (decanoyl-CoA) (r) (EC 2.3.1.16), encoded by ADF95_RS07610. MetaNetX MNXR346.
- Acetyl-CoA + Dodecanoyl-CoA (n-C12:0CoA) ⇌ 3-Oxotetradecanoyl-CoA + CoA in the cytosol. acetyl-CoA C-acyltransferase (dodecanoyl-CoA) (r) (EC 2.3.1.16), encoded by ADF95_RS07610. MetaNetX MNXR347.
- Acetyl-CoA + Tetradecanoyl-CoA (n-C14:0CoA) ⇌ 3-oxopalmitoyl-CoA(4-) + CoA in the cytosol. acetyl-CoA C-acyltransferase (tetradecanoyl-CoA) (r) (EC 2.3.1.16), encoded by ADF95_RS07610. MetaNetX MNXR348.
- acyl carrier protein + Acetyl-CoA ⇌ Acetyl-ACP + CoA in the cytosol. Acetyl Coenzyme A Acp Transacylase (EC 2.3.1.38), encoded by ADF95_RS06170 and ADF95_RS06195. MetaNetX MNXR35617.
- acyl carrier protein + Malonyl-CoA ⇌ CoA + Malonyl-[acyl-carrier protein] in the cytosol. Malonyl Coenzyme A-Acp Transacylase (EC 2.3.1.85), encoded by ADF95_RS06185. MetaNetX MNXR35619.

Genes: ADF95_RS07610, ADF95_RS06170, ADF95_RS06195, ADF95_RS06185